One subsystem of EMBL GEMs Gemella haemolysans ATCC 10379, a genome-scale metabolic model of Gemella haemolysans ATCC 10379: 9 reactions and 8 genes.
The model file names no subsystems; reactions are grouped by the subsystem or pathway that their identifiers have in BiGG, VMH, KEGG or MetaCyc, so a group may be only a fragment of its pathway.

- D-Glucose 6-phosphate + NADP+ ⇌ 6-phospho-D-glucono-1,5-lactone + H+ + NADPH in the cytosol. Glucose 6-phosphate dehydrogenase (EC 1.1.1.49), encoded by zwf [WP_004263071_1].
- 6-phospho-D-glucono-1,5-lactone + H2O → 6-Phospho-D-gluconate + H+ in the cytosol. 6-phosphogluconolactonase (EC 3.1.1.31), encoded by F4V11_RS06140 [WP_003144573_1].
- 6-Phospho-D-gluconate + NADP+ → CO2 + NADPH + D-Ribulose 5-phosphate in the cytosol. Phosphogluconate dehydrogenase (EC 1.1.1.44), encoded by gnd [WP_004263092_1].
- D-Ribulose 5-phosphate ⇌ D-Xylulose 5-phosphate in the cytosol. Ribulose 5-phosphate 3-epimerase (EC 5.1.3.1), encoded by rpe [WP_003145062_1].
- Alpha-D-Ribose 5-phosphate + D-Xylulose 5-phosphate ⇌ Glyceraldehyde 3-phosphate + Sedoheptulose 7-phosphate in the cytosol. Transketolase (EC 2.2.1.1), encoded by tkt [WP_003145188_1].
- Glyceraldehyde 3-phosphate + Sedoheptulose 7-phosphate ⇌ D-Erythrose 4-phosphate + D-Fructose 6-phosphate in the cytosol. Transaldolase (EC 2.2.1.2), encoded by fsa [WP_003145295_1].
- D-Erythrose 4-phosphate + D-Xylulose 5-phosphate ⇌ D-Fructose 6-phosphate + Glyceraldehyde 3-phosphate in the cytosol. Transketolase (EC 2.2.1.1), encoded by tkt [WP_003145188_1].
- Alpha-D-Ribose 5-phosphate ⇌ D-Ribulose 5-phosphate in the cytosol. Ribose-5-phosphate isomerase (EC 5.3.1.6), encoded by rpiA [WP_003144023_1].
- D-Glucose 6-phosphate ⇌ Beta D glucose 6 phosphate in the cytosol. Glucose 6 phosphate isomerase (EC 5.3.1.9), encoded by F4V11_RS01955 [WP_003145120_1].

Genes: zwf, F4V11_RS01955, gnd, F4V11_RS06140, rpe, rpiA, fsa, tkt

Subsystem: Pentose phosphate pathway